Biosynthesis of secondary metabolites - Cereibacter sphaeroides ATCC 17025 (part 2 of 3)
KEGG pathway rsq01110
Organism: Cereibacter sphaeroides ATCC 17025 (Prokaryotes > Bacteria > Alphaproteobacteria > Cereibacter)
Derived from the reference map by orthology, which does not show that the pathway is active here.

Ubiquinone biosynthesis, O2-independent, prokaryotes, chorismate (+ polyprenyl-PP) => ubiquinol (module M00989, partly present):
6) 2-Polyprenyl-6-methoxyphenol <=> 2-Methoxy-6-all-trans-polyprenyl-1,4-benzoquinol. 2-Polyprenyl-6-methoxyphenol + Prephenate + Acceptor <=> 2-Methoxy-6-all-trans-polyprenyl-1,4-benzoquinol + Phenylpyruvate + CO2 + Reduced acceptor (R13440, EC 1.97.1.15). Catalysed by 2-(all-trans-polyprenyl)phenol 6-hydroxylase (prephenate) UbiU: Rsph17025_2386; 2-(all-trans-polyprenyl)phenol 6-hydroxylase (prephenate) UbiV: Rsph17025_2385.
7) 2-Methoxy-6-all-trans-polyprenyl-1,4-benzoquinol <=> 5-Methoxy-2-methyl-3-(all-trans-polyprenyl)benzene-1,4-diol. S-Adenosyl-L-methionine + 2-Methoxy-6-all-trans-polyprenyl-1,4-benzoquinol <=> S-Adenosyl-L-homocysteine + 5-Methoxy-2-methyl-3-(all-trans-polyprenyl)benzene-1,4-diol (R09737, EC 2.1.1.201). Catalysed by demethylmenaquinone methyltransferase / 2-methoxy-6-polyprenyl-1,4-benzoquinol methylase: Rsph17025_2593.
8) 5-Methoxy-2-methyl-3-(all-trans-polyprenyl)benzene-1,4-diol <=> 3-Demethylubiquinol. 5-Methoxy-2-methyl-3-(all-trans-polyprenyl)benzene-1,4-diol + Prephenate + Acceptor <=> 3-Demethylubiquinol + Phenylpyruvate + CO2 + Reduced acceptor (R13441, EC 1.97.1.15). Catalysed by 2-(all-trans-polyprenyl)phenol 6-hydroxylase (prephenate) UbiU: Rsph17025_2386; 2-(all-trans-polyprenyl)phenol 6-hydroxylase (prephenate) UbiV: Rsph17025_2385.
9) 3-Demethylubiquinol <=> Ubiquinol. S-Adenosyl-L-methionine + 3-Demethylubiquinol <=> S-Adenosyl-L-homocysteine + Ubiquinol (R12657, EC 2.1.1.64). Catalysed by 2-polyprenyl-6-hydroxyphenyl methylase / 3-demethylubiquinone-9 3-methyltransferase: Rsph17025_2768.

Glyoxylate cycle (module M00012, partly present):
1) Acetyl-CoA + Oxaloacetate <=> Citrate. Citrate + CoA <=> Acetyl-CoA + H2O + Oxaloacetate (R00351, EC 2.3.3.1). Catalysed by citrate synthase: Rsph17025_3091.
2) Citrate <=> cis-Aconitate. Citrate <=> cis-Aconitate + H2O (R01325, EC 4.2.1.3). Catalysed by aconitate hydratase: Rsph17025_0464.
3) cis-Aconitate <=> Isocitrate. Isocitrate <=> cis-Aconitate + H2O (R01900, EC 4.2.1.3). Catalysed by aconitate hydratase: Rsph17025_0464.
4) Isocitrate <=> Glyoxylate. Reaction R00479. No gene is listed for this step.
5) Acetyl-CoA + Glyoxylate <=> (S)-Malate. (S)-Malate + CoA <=> Acetyl-CoA + H2O + Glyoxylate (R00472, EC 2.3.3.9). Catalysed by malate synthase: Rsph17025_3079.
6) (S)-Malate <=> Oxaloacetate. (S)-Malate + NAD+ <=> Oxaloacetate + NADH + H+ (R00342, EC 1.1.1.37). Catalysed by malate dehydrogenase: Rsph17025_0080.

Threonine biosynthesis, aspartate => homoserine => threonine (module M00018, partly present):
1) L-Aspartate <=> 4-Phospho-L-aspartate. Reaction R00480 (Rsph17025_0636), as in step 1 of module M00527.
2) 4-Phospho-L-aspartate <=> L-Aspartate 4-semialdehyde. Reaction R02291 (Rsph17025_0034), as in step 2 of module M00527.
3) L-Aspartate 4-semialdehyde <=> L-Homoserine. L-Homoserine + NAD+ <=> L-Aspartate 4-semialdehyde + NADH + H+ (R01773, EC 1.1.1.3). Catalysed by homoserine dehydrogenase: Rsph17025_0834. Alternatively: L-Homoserine + NADP+ <=> L-Aspartate 4-semialdehyde + NADPH + H+ (R01775, EC 1.1.1.3). Catalysed by homoserine dehydrogenase: Rsph17025_0834.
4) L-Homoserine <=> O-Phospho-L-homoserine. Reaction R01771. No gene is listed for this step.
5) O-Phospho-L-homoserine <=> L-Threonine. O-Phospho-L-homoserine + H2O <=> L-Threonine + Orthophosphate (R01466, EC 4.2.3.1). Catalysed by threonine synthase: Rsph17025_0620.

Ornithine-ammonia cycle (module M00978, partly present):
1) Ammonia <=> L-Glutamine. ATP + L-Glutamate + Ammonia <=> ADP + Orthophosphate + L-Glutamine (R00253, EC 6.3.1.2). Catalysed by glutamine synthetase: Rsph17025_0864, Rsph17025_0866, Rsph17025_1344, Rsph17025_1610, Rsph17025_3049.
2) L-Glutamine <=> Carbamoyl phosphate. 2 ATP + L-Glutamine + HCO3- + H2O <=> 2 ADP + Orthophosphate + L-Glutamate + Carbamoyl phosphate (R00575, EC 6.3.5.5). Catalysed by carbamoyl-phosphate synthase large subunit: Rsph17025_0361; carbamoyl-phosphate synthase small subunit: Rsph17025_0661.
3) Carbamoyl phosphate <=> L-Citrulline. Carbamoyl phosphate + L-Ornithine <=> Orthophosphate + L-Citrulline (R01398, EC 2.1.3.3). Catalysed by ornithine carbamoyltransferase: Rsph17025_3106.
4) L-Citrulline <=> N-(L-Arginino)succinate. ATP + L-Citrulline + L-Aspartate <=> AMP + Diphosphate + N-(L-Arginino)succinate (R01954, EC 6.3.4.5). Catalysed by argininosuccinate synthase: Rsph17025_2650.
5) N-(L-Arginino)succinate <=> L-Arginine. N-(L-Arginino)succinate <=> Fumarate + L-Arginine (R01086, EC 4.3.2.1). Catalysed by argininosuccinate lyase: Rsph17025_2445, Rsph17025_3642.
6) L-Arginine <=> CO2 + Ammonia. Reaction R13308. No gene is listed for this step.

Pantothenate biosynthesis, valine/L-aspartate => pantothenate (module M00119, partly present):
1) L-Valine <=> 3-Methyl-2-oxobutanoic acid. Reaction R01214 (Rsph17025_2277, Rsph17025_2653, Rsph17025_2786), as in step 5 of module M00019.
2) 3-Methyl-2-oxobutanoic acid <=> 2-Dehydropantoate. 5,10-Methylenetetrahydrofolate + 3-Methyl-2-oxobutanoic acid + H2O <=> Tetrahydrofolate + 2-Dehydropantoate (R01226, EC 2.1.2.11). Catalysed by 3-methyl-2-oxobutanoate hydroxymethyltransferase: Rsph17025_2496.
3) 2-Dehydropantoate <=> (R)-Pantoate. (R)-Pantoate + NADP+ <=> 2-Dehydropantoate + NADPH + H+ (R02472, EC 1.1.1.169). Catalysed by 2-dehydropantoate 2-reductase: Rsph17025_3040.
4) New starting compound: L-Aspartate <=> beta-Alanine. Reaction R00489. No gene is listed for this step.
5) (R)-Pantoate + beta-Alanine <=> Pantothenate. ATP + (R)-Pantoate + beta-Alanine <=> AMP + Diphosphate + Pantothenate (R02473, EC 6.3.2.1). Catalysed by pantoate--beta-alanine ligase: Rsph17025_2495.

Phenylalanine biosynthesis, chorismate => phenylpyruvate => phenylalanine (module M00024, partly present):
1) Chorismate <=> Prephenate (R01715, EC 5.4.99.5). Catalysed by chorismate mutase: Rsph17025_0180.
2) Prephenate <=> Phenylpyruvate. Prephenate <=> Phenylpyruvate + H2O + CO2 (R01373, EC 4.2.1.51). Catalysed by prephenate dehydratase: Rsph17025_0524.
3) Phenylpyruvate <=> L-Phenylalanine. L-Phenylalanine + 2-Oxoglutarate <=> Phenylpyruvate + L-Glutamate (R00694, EC 2.6.1.1, 2.6.1.9). Catalysed by aspartate aminotransferase: Rsph17025_0412, Rsph17025_2058; aspartate aminotransferase: Rsph17025_0121; histidinol-phosphate aminotransferase: Rsph17025_2213, Rsph17025_3083.

Further reactions:
Acetyl-CoA <=> Acetoacetyl-CoA. 2 Acetyl-CoA <=> CoA + Acetoacetyl-CoA (R00238, EC 2.3.1.9). Catalysed by acetyl-CoA C-acetyltransferase: Rsph17025_0012, Rsph17025_2295, Rsph17025_2466, Rsph17025_3940.
trans-Anhydromevalonate 5-phosphate <=> Isopentenyl phosphate. trans-Anhydromevalonate 5-phosphate <=> Isopentenyl phosphate + CO2 (R12895, EC 4.1.1.126). Catalysed by flavin prenyltransferase: Rsph17025_2389.
Demethylmenaquinol <=> Menaquinol. Demethylmenaquinol + S-Adenosyl-L-methionine <=> Menaquinol + S-Adenosyl-L-homocysteine (R09736, EC 2.1.1.163). Catalysed by demethylmenaquinone methyltransferase / 2-methoxy-6-polyprenyl-1,4-benzoquinol methylase: Rsph17025_2593.
2-Polyprenyl-6-methoxyphenol <=> 2-Methoxy-6-all-trans-polyprenyl-1,4-benzoquinol. 2-Polyprenyl-6-methoxyphenol + Oxygen <=> 2-Methoxy-6-all-trans-polyprenyl-1,4-benzoquinol + H2O (R12658, EC 1.14.13.-). Catalysed by 2-octaprenyl-6-methoxyphenol hydroxylase: Rsph17025_0655, Rsph17025_2897.
D-Fructose 6-phosphate <=> D-Mannose 6-phosphate. D-Mannose 6-phosphate <=> D-Fructose 6-phosphate (R00772, EC 5.3.1.8). Catalysed by mannose-1-phosphate guanylyltransferase / mannose-6-phosphate isomerase: Rsph17025_4096.
D-Mannose 6-phosphate <=> D-Mannose 1-phosphate (R01818, EC 5.4.2.8). Catalysed by phosphomannomutase: Rsph17025_4097.
D-Mannose 1-phosphate <=> GDP-mannose. GTP + D-Mannose 1-phosphate <=> Diphosphate + GDP-mannose (R00885, EC 2.7.7.13). Catalysed by mannose-1-phosphate guanylyltransferase / mannose-6-phosphate isomerase: Rsph17025_4096.
L-Galactose <=> L-Galactono-1,4-lactone. L-Galactose + NAD+ <=> L-Galactono-1,4-lactone + NADH + H+ (R07675, EC 1.1.1.122). Catalysed by D-threo-aldose 1-dehydrogenase: Rsph17025_0945.
Glycine <=> 5-Aminolevulinate. Succinyl-CoA + Glycine <=> 5-Aminolevulinate + CoA + CO2 (R00830, EC 2.3.1.37). Catalysed by 5-aminolevulinate synthase: Rsph17025_1863.
Uroporphyrinogen III <=> Precorrin 2. 2 S-Adenosyl-L-methionine + Uroporphyrinogen III <=> 2 S-Adenosyl-L-homocysteine + Precorrin 2 (R03194, EC 2.1.1.107). Catalysed by uroporphyrin-III C-methyltransferase: Rsph17025_0340, Rsph17025_1526.
Anthraniloyl-CoA <=> 2-Methylquinolin-4-ol. Anthraniloyl-CoA + 2 Malonyl-CoA <=> 2-Methylquinolin-4-ol + 3 CO2 + 3 CoA (R12049, EC 2.3.1.-). Catalysed by acyl carrier protein: Rsph17025_1037, Rsph17025_1070, Rsph17025_3440.
Indoleglycerol phosphate <=> Indole. Indoleglycerol phosphate <=> Indole + D-Glyceraldehyde 3-phosphate (R02340, EC 4.2.1.20). Catalysed by tryptophan synthase alpha chain: Rsph17025_0349; tryptophan synthase beta chain: Rsph17025_2965, Rsph17025_3887.
L-Methionine <=> S-Adenosyl-L-methionine. Orthophosphate + Diphosphate + S-Adenosyl-L-methionine <=> ATP + L-Methionine + H2O (R00177, EC 2.5.1.6). Catalysed by S-adenosylmethionine synthetase: Rsph17025_3877.
gamma-Carotene <=> 1'-Hydroxy-gamma-carotene. gamma-Carotene + H2O <=> 1'-Hydroxy-gamma-carotene (R07516, EC 4.2.1.131). Catalysed by carotenoid 1,2-hydratase: Rsph17025_2041.
1'-Hydroxy-1',2'-dihydro-beta,psi-caroten-4'-one <=> Thiothece-474. 1'-Hydroxy-1',2'-dihydro-beta,psi-caroten-4'-one + S-Adenosyl-L-methionine <=> Thiothece-474 + S-Adenosyl-L-homocysteine (R12753, EC 2.1.1.210). Catalysed by demethylspheroidene O-methyltransferase: Rsph17025_2038.
dTDP-4-oxo-6-deoxy-D-glucose <=> dTDP-4-dehydro-beta-L-rhamnose (R06514, EC 5.1.3.13). Catalysed by dTDP-4-dehydrorhamnose 3,5-epimerase: Rsph17025_2178.
L-Arogenate <=> L-Tyrosine. L-Arogenate + NAD+ <=> L-Tyrosine + CO2 + NADH + H+ (R00732, EC 1.3.1.43). Catalysed by cyclohexadieny/prephenate dehydrogenase: Rsph17025_2212.
L-Arogenate <=> L-Phenylalanine. L-Arogenate <=> L-Phenylalanine + H2O + CO2 (R00691, EC 4.2.1.51). Catalysed by prephenate dehydratase: Rsph17025_0524.
L-Glutamate + L-Cysteine => gamma-L-Glutamyl-L-cysteine. ATP + L-Glutamate + L-Cysteine <=> ADP + Orthophosphate + gamma-L-Glutamyl-L-cysteine (R00894, EC 6.3.2.2). Catalysed by glutamate---cysteine ligase: Rsph17025_0214.
L-Histidine => Hercynine. L-Histidine + 3 S-Adenosyl-L-methionine + H+ <=> Hercynine + 3 S-Adenosyl-L-homocysteine (R01169, EC 2.1.1.44). Catalysed by L-histidine Nalpha-methyltransferase: Rsph17025_3927.
trans,trans-Farnesyl diphosphate <=> di-trans,poly-cis-Undecaprenyl diphosphate. trans,trans-Farnesyl diphosphate + 8 Isopentenyl diphosphate <=> di-trans,poly-cis-Undecaprenyl diphosphate + 8 Diphosphate (R06447, EC 2.5.1.31). Catalysed by undecaprenyl diphosphate synthase: Rsph17025_2151.
trans,trans-Farnesyl diphosphate <=> all-trans-Octaprenyl diphosphate. trans,trans-Farnesyl diphosphate + 5 Isopentenyl diphosphate <=> all-trans-Octaprenyl diphosphate + 5 Diphosphate (R09248, EC 2.5.1.90). Catalysed by octaprenyl-diphosphate synthase: Rsph17025_2470.
Acyl-carrier protein + Malonyl-CoA <=> Malonyl-[acyl-carrier protein]. Malonyl-CoA + Acyl-carrier protein <=> CoA + Malonyl-[acyl-carrier protein] (R01626, EC 2.3.1.39). Catalysed by [acyl-carrier-protein] S-malonyltransferase: Rsph17025_1221.
Acetyl-CoA <=> Malonyl-CoA. ATP + Acetyl-CoA + HCO3- <=> ADP + Orthophosphate + Malonyl-CoA (R00742, EC 6.4.1.2). Catalysed by acetyl-CoA carboxylase, biotin carboxylase subunit: Rsph17025_1454; acetyl-CoA carboxylase carboxyl transferase subunit alpha: Rsph17025_2479; acetyl-CoA carboxylase carboxyl transferase subunit beta: Rsph17025_2986; acetyl-CoA carboxylase biotin carboxyl carrier protein: Rsph17025_1455.
Acetaldehyde <=> Acetate. Acetaldehyde + NAD+ + H2O <=> Acetate + NADH + H+ (R00710, EC 1.2.1.3). Catalysed by aldehyde dehydrogenase (NAD+): Rsph17025_2910, Rsph17025_3348.
Acetate <=> Acetyl-CoA. ATP + Acetate + CoA <=> AMP + Diphosphate + Acetyl-CoA (R00235, EC 6.2.1.1). Catalysed by acetyl-CoA synthetase: Rsph17025_0510, Rsph17025_0782.
cis-beta-D-Glucosyl-2-hydroxycinnamate <=> cis-2-Hydroxycinnamate. cis-beta-D-Glucosyl-2-hydroxycinnamate + H2O <=> cis-2-Hydroxycinnamate + D-Glucose (R04998, EC 3.2.1.21). Catalysed by beta-glucosidase: Rsph17025_1146.
Malonyl-CoA <=> Dodecanoyl-[acyl-carrier protein]. Malonyl-CoA + Acetyl-CoA <=> Dodecanoyl-[acyl-carrier protein] (R11671). Catalysed by 3-oxoacyl-[acyl-carrier protein] reductase: Rsph17025_1069, Rsph17025_1985, Rsph17025_2057, Rsph17025_3894; enoyl-[acyl-carrier protein] reductase I: Rsph17025_1051, Rsph17025_2694, Rsph17025_3934; [acyl-carrier-protein] S-malonyltransferase: Rsph17025_1221.
L-Aspartate <=> Oxaloacetate. L-Aspartate + 2-Oxoglutarate <=> Oxaloacetate + L-Glutamate (R00355, EC 2.6.1.1). Catalysed by aspartate aminotransferase: Rsph17025_0412, Rsph17025_2058; aspartate aminotransferase: Rsph17025_0121.
Oxaloacetate <=> Phosphoenolpyruvate. ATP + Oxaloacetate <=> ADP + Phosphoenolpyruvate + CO2 (R00341, EC 4.1.1.49). Catalysed by phosphoenolpyruvate carboxykinase (ATP): Rsph17025_2566.
Pyruvate <=> Phosphoenolpyruvate. ATP + Pyruvate <=> ADP + Phosphoenolpyruvate (R00200, EC 2.7.1.40). Catalysed by pyruvate kinase: Rsph17025_2486.
Pyruvate <=> Acetyl-CoA. Pyruvate + CoA + NAD+ <=> Acetyl-CoA + CO2 + NADH + H+ (R00209, EC 1.2.1.104). Catalysed by pyruvate dehydrogenase E1 component subunit alpha: Rsph17025_1094; pyruvate dehydrogenase E1 component subunit beta: Rsph17025_1093; dihydrolipoyl dehydrogenase: Rsph17025_0074, Rsph17025_1847; pyruvate dehydrogenase E2 component (dihydrolipoyllysine-residue acetyltransferase): Rsph17025_1092.
4-Coumarate <=> 4-Hydroxystyrene. 4-Coumarate <=> 4-Hydroxystyrene + CO2 (R02952, EC 4.1.1.102). Catalysed by flavin prenyltransferase: Rsph17025_2389.
Sinapyl alcohol <=> Syringyl lignin (R03919, EC 1.11.1.21). Catalysed by catalase-peroxidase: Rsph17025_3306.
L-Tyrosine <=> 3-(4-Hydroxyphenyl)pyruvate. L-Tyrosine + 2-Oxoglutarate <=> 3-(4-Hydroxyphenyl)pyruvate + L-Glutamate (R00734, EC 2.6.1.1, 2.6.1.9). Catalysed by aspartate aminotransferase: Rsph17025_0412, Rsph17025_2058; aspartate aminotransferase: Rsph17025_0121; histidinol-phosphate aminotransferase: Rsph17025_2213, Rsph17025_3083.
Coniferyl alcohol <=> Guaiacyl lignin (R02596, EC 1.11.1.21). Catalysed by catalase-peroxidase: Rsph17025_3306.
4-Coumaryl alcohol <=> p-Hydroxyphenyl lignin (R04007, EC 1.11.1.21). Catalysed by catalase-peroxidase: Rsph17025_3306.
Geranylgeranyl diphosphate <=> Phytyl diphosphate. Geranylgeranyl diphosphate + 3 H+ + 3 NADPH <=> Phytyl diphosphate + 3 NADP+ (R02063, EC 1.3.1.83). Catalysed by geranylgeranyl diphosphate/geranylgeranyl-bacteriochlorophyllide a reductase: Rsph17025_1018.
all-trans-Neurosporene <=> Chloroxanthin. all-trans-Neurosporene + H2O <=> Chloroxanthin (R07532, EC 4.2.1.131). Catalysed by carotenoid 1,2-hydratase: Rsph17025_2041.
Chloroxanthin <=> 3,4-Dihydrospheroidene. Chloroxanthin + S-Adenosyl-L-methionine <=> 3,4-Dihydrospheroidene + S-Adenosyl-L-homocysteine (R07533, EC 2.1.1.210). Catalysed by demethylspheroidene O-methyltransferase: Rsph17025_2038.
Chloroxanthin <=> Demethylspheroidene (R07534, EC 1.3.99.27). Catalysed by 1-hydroxycarotenoid 3,4-desaturase: Rsph17025_2040.
Demethylspheroidene <=> Spheroidene. Demethylspheroidene + S-Adenosyl-L-methionine <=> Spheroidene + S-Adenosyl-L-homocysteine (R07535, EC 2.1.1.210). Catalysed by demethylspheroidene O-methyltransferase: Rsph17025_2038.
Spheroidene <=> Hydroxyspheroidene. Spheroidene + H2O <=> Hydroxyspheroidene (R07536, EC 4.2.1.131). Catalysed by carotenoid 1,2-hydratase: Rsph17025_2041.
Hydroxyspheroidene <=> Hydroxyspheroidenone. Hydroxyspheroidene + 2 Oxygen + 4 Reduced ferredoxin + 4 H+ <=> Hydroxyspheroidenone + 3 H2O + 4 Oxidized ferredoxin (R07538, EC 1.14.15.9). Catalysed by spheroidene monooxygenase: Rsph17025_1023.
Spheroidene <=> Spheroidenone. Spheroidene + 2 Oxygen + 4 Reduced ferredoxin + 4 H+ <=> Spheroidenone + 3 H2O + 4 Oxidized ferredoxin (R07537, EC 1.14.15.9). Catalysed by spheroidene monooxygenase: Rsph17025_1023.
Spheroidenone <=> Hydroxyspheroidenone. Spheroidenone + H2O <=> Hydroxyspheroidenone (R07539, EC 4.2.1.131). Catalysed by carotenoid 1,2-hydratase: Rsph17025_2041.
Dimethylallyl diphosphate <=> tRNA containing 6-isopentenyladenosine. Dimethylallyl diphosphate + tRNA adenine <=> Diphosphate + tRNA containing 6-isopentenyladenosine (R01122, EC 2.5.1.75). Catalysed by tRNA dimethylallyltransferase: Rsph17025_2154.
Dimethylallyl diphosphate <=> 1-Hydroxy-2-methyl-2-butenyl 4-diphosphate. Dimethylallyl diphosphate + 2 Oxidized ferredoxin + H2O <=> 1-Hydroxy-2-methyl-2-butenyl 4-diphosphate + 2 Reduced ferredoxin + 2 H+ (R08210, EC 1.17.7.4). Catalysed by 4-hydroxy-3-methylbut-2-en-1-yl diphosphate reductase: Rsph17025_2580.
Menaquinone <=> Menaquinol. Menaquinone + H+ + NADH <=> Menaquinol + NAD+ (R02964, EC 1.6.5.2). Catalysed by NAD(P)H dehydrogenase (quinone): Rsph17025_1591.
Isochorismate <=> Salicylate. Isochorismate <=> Salicylate + Pyruvate (R06602, EC 4.2.99.21). Catalysed by isochorismate pyruvate lyase: Rsph17025_0570.
Phylloquinol <=> Phylloquinone. Phylloquinone + NADH + H+ <=> Phylloquinol + NAD+ (R03816, EC 1.6.5.2). Catalysed by NAD(P)H dehydrogenase (quinone): Rsph17025_1591.
2-Oxoglutarate <=> Succinyl-CoA. 2-Oxoglutarate + CoA + NAD+ <=> Succinyl-CoA + CO2 + NADH + H+ (R08549, EC 1.2.1.105). Catalysed by 2-oxoglutarate dehydrogenase E1 component: Rsph17025_0077; dihydrolipoyl dehydrogenase: Rsph17025_0074, Rsph17025_1847; 2-oxoglutarate dehydrogenase E2 component (dihydrolipoamide succinyltransferase): Rsph17025_0076.
L-Glutamate <=> 2-Oxoglutarate. 2 L-Glutamate + NADP+ <=> L-Glutamine + 2-Oxoglutarate + NADPH + H+ (R00114, EC 1.4.1.13). Catalysed by glutamate synthase (NADPH) large chain: Rsph17025_2781; glutamate synthase (NADPH) small chain: Rsph17025_2778.
L-Glutamate <=> L-Glutamyl 5-phosphate. ATP + L-Glutamate <=> ADP + L-Glutamyl 5-phosphate (R00239, EC 2.7.2.11). Catalysed by glutamate 5-kinase: Rsph17025_3803.
L-Glutamate <=> N-Acetyl-L-glutamate. Acetyl-CoA + L-Glutamate <=> CoA + N-Acetyl-L-glutamate (R00259, EC 2.3.1.1). Catalysed by glutamate N-acetyltransferase / amino-acid N-acetyltransferase: Rsph17025_2759.
N-Acetyl-L-glutamate <=> N-Acetyl-L-glutamate 5-phosphate. ATP + N-Acetyl-L-glutamate <=> ADP + N-Acetyl-L-glutamate 5-phosphate (R02649, EC 2.7.2.8). Catalysed by acetylglutamate kinase: Rsph17025_2865.
Uroporphyrinogen I <=> Coproporphyrinogen I. Uroporphyrinogen I <=> Coproporphyrinogen I + 4 CO2 (R04972, EC 4.1.1.37). Catalysed by uroporphyrinogen decarboxylase: Rsph17025_0550.
Protoporphyrin <=> Magnesium protoporphyrin. ATP + Protoporphyrin + Magnesium cation + H2O <=> ADP + Orthophosphate + Magnesium protoporphyrin + 2 H+ (R03877, EC 6.6.1.1). Catalysed by magnesium chelatase subunit H: Rsph17025_1008; magnesium chelatase subunit D: Rsph17025_1021; magnesium chelatase subunit I: Rsph17025_1022.
Magnesium protoporphyrin <=> Magnesium protoporphyrin monomethyl ester. S-Adenosyl-L-methionine + Magnesium protoporphyrin <=> S-Adenosyl-L-homocysteine + Magnesium protoporphyrin monomethyl ester (R04237, EC 2.1.1.11). Catalysed by magnesium-protoporphyrin O-methyltransferase: Rsph17025_1006.
Magnesium protoporphyrin monomethyl ester <=> 13(1)-Hydroxy-magnesium-protoporphyrin IX 13-monomethyl ester. Magnesium protoporphyrin monomethyl ester + NADPH + H+ + Oxygen <=> 13(1)-Hydroxy-magnesium-protoporphyrin IX 13-monomethyl ester + NADP+ + H2O (R06265, EC 1.14.13.81). Catalysed by magnesium-protoporphyrin IX monomethyl ester (oxidative) cyclase: Rsph17025_1000.
13(1)-Hydroxy-magnesium-protoporphyrin IX 13-monomethyl ester <=> 13(1)-Oxo-magnesium-protoporphyrin IX 13-monomethyl ester. 13(1)-Hydroxy-magnesium-protoporphyrin IX 13-monomethyl ester + NADPH + H+ + Oxygen <=> 13(1)-Oxo-magnesium-protoporphyrin IX 13-monomethyl ester + NADP+ + 2 H2O (R06266, EC 1.14.13.81). Catalysed by magnesium-protoporphyrin IX monomethyl ester (oxidative) cyclase: Rsph17025_1000.
13(1)-Oxo-magnesium-protoporphyrin IX 13-monomethyl ester <=> Divinylprotochlorophyllide. 13(1)-Oxo-magnesium-protoporphyrin IX 13-monomethyl ester + NADPH + H+ + Oxygen <=> Divinylprotochlorophyllide + NADP+ + 2 H2O (R06267, EC 1.14.13.81). Catalysed by magnesium-protoporphyrin IX monomethyl ester (oxidative) cyclase: Rsph17025_1000.
13(1)-Oxo-magnesium-protoporphyrin IX 13-monomethyl ester <=> Divinylprotochlorophyllide. 13(1)-Oxo-magnesium-protoporphyrin IX 13-monomethyl ester + S-Adenosyl-L-methionine <=> Divinylprotochlorophyllide + 5'-Deoxyadenosine + L-Methionine (R06270, EC 1.21.98.3). Catalysed by anaerobic magnesium-protoporphyrin IX monomethyl ester cyclase: Rsph17025_1014.
13(1)-Hydroxy-magnesium-protoporphyrin IX 13-monomethyl ester <=> 13(1)-Oxo-magnesium-protoporphyrin IX 13-monomethyl ester. 13(1)-Hydroxy-magnesium-protoporphyrin IX 13-monomethyl ester + S-Adenosyl-L-methionine <=> 13(1)-Oxo-magnesium-protoporphyrin IX 13-monomethyl ester + 5'-Deoxyadenosine + L-Methionine (R06269, EC 1.21.98.3). Catalysed by anaerobic magnesium-protoporphyrin IX monomethyl ester cyclase: Rsph17025_1014.
Magnesium protoporphyrin monomethyl ester <=> 13(1)-Hydroxy-magnesium-protoporphyrin IX 13-monomethyl ester. Magnesium protoporphyrin monomethyl ester + S-Adenosyl-L-methionine + H2O <=> 13(1)-Hydroxy-magnesium-protoporphyrin IX 13-monomethyl ester + 5'-Deoxyadenosine + L-Methionine (R06268, EC 1.21.98.3). Catalysed by anaerobic magnesium-protoporphyrin IX monomethyl ester cyclase: Rsph17025_1014.
Heme <=> Heme O. Heme + H2O + trans,trans-Farnesyl diphosphate <=> Heme O + Diphosphate (R07411, EC 2.5.1.141). Catalysed by heme o synthase: Rsph17025_0615.
Heme O <=> Heme A. Heme O + H2O + 2 Acceptor <=> Heme A + 2 Reduced acceptor (R07412, EC 1.17.99.9). Catalysed by heme a synthase: Rsph17025_3812.
Heme <=> Biliverdin-IX-delta. Heme + 3 Reduced acceptor + 3 Oxygen <=> Biliverdin-IX-delta + CO + Fe2+ + 3 Acceptor + 3 H2O (R11816, EC 1.14.99.58). Catalysed by heme oxygenase (biliverdin-IX-beta and delta-forming): Rsph17025_0512.
3-Phospho-D-glycerate <=> 3-Phospho-D-glyceroyl phosphate. ATP + 3-Phospho-D-glycerate <=> ADP + 3-Phospho-D-glyceroyl phosphate (R01512, EC 2.7.2.3). Catalysed by phosphoglycerate kinase: Rsph17025_1097.
3-Phospho-D-glycerate <=> 3-Phosphonooxypyruvate. 3-Phospho-D-glycerate + NAD+ <=> 3-Phosphonooxypyruvate + NADH + H+ (R01513, EC 1.1.1.95). Catalysed by D-3-phosphoglycerate dehydrogenase / 2-oxoglutarate reductase: Rsph17025_0010, Rsph17025_2050.
L-Serine <=> Pyruvate. L-Serine <=> Pyruvate + Ammonia (R00220, EC 4.3.1.17, 4.3.1.19). Catalysed by L-serine dehydratase: Rsph17025_0881; threonine dehydratase: Rsph17025_2244, Rsph17025_2649, Rsph17025_3175.
L-Serine <=> O-Phospho-L-serine. O-Phospho-L-serine + H2O <=> L-Serine + Orthophosphate (R00582, EC 3.1.3.3). Catalysed by phosphoserine phosphatase: Rsph17025_0008.
O-Phospho-L-serine <=> 3-Phosphonooxypyruvate. O-Phospho-L-serine + 2-Oxoglutarate <=> 3-Phosphonooxypyruvate + L-Glutamate (R04173, EC 2.6.1.52). Catalysed by phosphoserine aminotransferase: Rsph17025_0009.
L-Cystathionine <=> L-Homocysteine. L-Cystathionine + H2O <=> L-Homocysteine + Ammonia + Pyruvate (R01286, EC 4.4.1.13). Catalysed by cysteine-S-conjugate beta-lyase: Rsph17025_0147.
L-Homocysteine <=> L-Methionine. 5-Methyltetrahydrofolate + L-Homocysteine <=> Tetrahydrofolate + L-Methionine (R00946, EC 2.1.1.13). Catalysed by 5-methyltetrahydrofolate--homocysteine methyltransferase: Rsph17025_0709, Rsph17025_1028, Rsph17025_3657, Rsph17025_3658.
2-(2'-Methylthio)ethylmalic acid <=> 3-(2'-Methylthio)ethylmalic acid (R08620, EC 4.2.1.170). Catalysed by 3-isopropylmalate/(R)-2-methylmalate dehydratase large subunit: Rsph17025_0158.
2-Oxo-5-methylthiopentanoic acid <=> Homomethionine. 2-Oxo-5-methylthiopentanoic acid + L-Amino acid <=> Homomethionine + 2-Oxo acid (R08622, EC 2.6.1.-). Catalysed by branched-chain amino acid aminotransferase: Rsph17025_2277, Rsph17025_2653, Rsph17025_2786.
D-Glycerate <=> 2-Phospho-D-glycerate. D-Glycerate + ATP <=> 2-Phospho-D-glycerate + ADP (R08572, EC 2.7.1.165). Catalysed by glycerate 2-kinase: Rsph17025_3906.
2-Phospho-D-glycerate <=> Phosphoenolpyruvate. 2-Phospho-D-glycerate <=> Phosphoenolpyruvate + H2O (R00658, EC 4.2.1.11). Catalysed by enolase 1/2/3: Rsph17025_0930.
2-Phospho-D-glycerate <=> 3-Phospho-D-glycerate (R01518, EC 5.4.2.12). Catalysed by 2,3-bisphosphoglycerate-independent phosphoglycerate mutase: Rsph17025_2981.
Ammonia <=> L-Glutamine. L-Glutamine + H2O <=> L-Glutamate + Ammonia (R00256, EC 3.5.1.2, 6.3.5.5). Catalysed by carbamoyl-phosphate synthase large subunit: Rsph17025_0361; carbamoyl-phosphate synthase small subunit: Rsph17025_0661; phosphoribosylformylglycinamidine synthase subunit PurQ / glutaminase: Rsph17025_0713.
L-Proline <=> (S)-1-Pyrroline-5-carboxylate. L-Proline + NAD+ <=> (S)-1-Pyrroline-5-carboxylate + NADH + H+ (R01248, EC 1.5.1.2). Catalysed by pyrroline-5-carboxylate reductase: Rsph17025_1323.
L-Proline <=> (S)-1-Pyrroline-5-carboxylate. L-Proline + NADP+ <=> (S)-1-Pyrroline-5-carboxylate + NADPH + H+ (R01251, EC 1.5.1.2). Catalysed by pyrroline-5-carboxylate reductase: Rsph17025_1323.
L-Proline <=> (S)-1-Pyrroline-5-carboxylate. L-Proline + Quinone <=> (S)-1-Pyrroline-5-carboxylate + Hydroquinone (R01253, EC 1.5.5.2). Catalysed by RHH-type transcriptional regulator, proline utilization regulon repressor / proline dehydrogenase / delta 1-pyrroline-5-carboxylate dehydrogenase: Rsph17025_2326.
ATP + Glycerol <=> ADP + sn-Glycerol 3-phosphate (R00847, EC 2.7.1.30). Catalysed by glycerol kinase: Rsph17025_1200.
Links D-Glyceraldehyde and D-Glycerate. D-Glyceraldehyde + NAD+ + H2O <=> D-Glycerate + NADH + H+ (R01752, EC 1.2.1.3). Catalysed by aldehyde dehydrogenase (NAD+): Rsph17025_2910, Rsph17025_3348.
CDP-diacylglycerol <=> Phosphatidylserine. CDP-diacylglycerol + L-Serine <=> CMP + Phosphatidylserine (R01800, EC 2.7.8.8). Catalysed by CDP-diacylglycerol---serine O-phosphatidyltransferase: Rsph17025_2439.
Phosphatidylserine <=> Phosphatidylethanolamine. Phosphatidylserine <=> Phosphatidylethanolamine + CO2 (R02055, EC 4.1.1.65). Catalysed by phosphatidylserine decarboxylase: Rsph17025_2438.
Phosphatidylethanolamine <=> Phosphatidate. Phosphatidylethanolamine + H2O <=> Ethanolamine + Phosphatidate (R02051, EC 3.1.4.4). Catalysed by phospholipase D1/2: Rsph17025_1702.
Phosphatidate <=> CDP-diacylglycerol. CTP + Phosphatidate <=> Diphosphate + CDP-diacylglycerol (R01799, EC 2.7.7.41). Catalysed by phosphatidate cytidylyltransferase: Rsph17025_2150.
CDP-diacylglycerol <=> Phosphatidylcholine. CDP-diacylglycerol + Choline <=> CMP + Phosphatidylcholine (R05794, EC 2.7.8.24). Catalysed by phosphatidylcholine synthase: Rsph17025_0497.
Phosphatidylcholine <=> Phosphatidate. Phosphatidylcholine + H2O <=> Phosphatidate + Choline (R01310, EC 3.1.4.4). Catalysed by phospholipase D1/2: Rsph17025_1702.
Phosphatidate <=> 1-Acyl-sn-glycerol 3-phosphate. Phosphatidate + CoA <=> 1-Acyl-sn-glycerol 3-phosphate + Acyl-CoA (R02241, EC 2.3.1.51). Catalysed by 1-acyl-sn-glycerol-3-phosphate acyltransferase: Rsph17025_2453.
Phosphatidylethanolamine <=> Phosphatidyl-N-methylethanolamine. S-Adenosyl-L-methionine + Phosphatidylethanolamine <=> S-Adenosyl-L-homocysteine + Phosphatidyl-N-methylethanolamine (R02056, EC 2.1.1.17). Catalysed by phosphatidylethanolamine/phosphatidyl-N-methylethanolamine N-methyltransferase: Rsph17025_2440.
Phosphatidyl-N-methylethanolamine <=> Phosphatidyl-N-dimethylethanolamine. S-Adenosyl-L-methionine + Phosphatidyl-N-methylethanolamine <=> S-Adenosyl-L-homocysteine + Phosphatidyl-N-dimethylethanolamine (R03424, EC 2.1.1.71). Catalysed by phosphatidylethanolamine/phosphatidyl-N-methylethanolamine N-methyltransferase: Rsph17025_2440.
Phosphatidyl-N-dimethylethanolamine <=> Phosphatidylcholine. S-Adenosyl-L-methionine + Phosphatidyl-N-dimethylethanolamine <=> S-Adenosyl-L-homocysteine + Phosphatidylcholine (R01320, EC 2.1.1.71). Catalysed by phosphatidylethanolamine/phosphatidyl-N-methylethanolamine N-methyltransferase: Rsph17025_2440.
ADP <=> ATP. ATP + NDP <=> ADP + Nucleoside triphosphate (R00331, EC 2.7.4.6). Catalysed by nucleoside-diphosphate kinase: Rsph17025_1127.
L-Glutamate 5-semialdehyde <=> L-Glutamyl 5-phosphate. L-Glutamate 5-semialdehyde + Orthophosphate + NADP+ <=> L-Glutamyl 5-phosphate + NADPH + H+ (R03313, EC 1.2.1.41). Catalysed by glutamate-5-semialdehyde dehydrogenase: Rsph17025_3804.
N-Acetyl-L-glutamate 5-semialdehyde <=> N-Acetyl-L-glutamate 5-phosphate. N-Acetyl-L-glutamate 5-semialdehyde + Orthophosphate + NADP+ <=> N-Acetyl-L-glutamate 5-phosphate + NADPH + H+ (R03443, EC 1.2.1.38). Catalysed by N-acetyl-gamma-glutamyl-phosphate reductase: Rsph17025_0898.
